One subsystem of AGORA 1.03 Staphylococcus lugdunensis HKU09-01, a genome-scale metabolic model of Staphylococcus lugdunensis HKU09-01: 23 reactions and 26 genes.

1. aspartate kinase, irreversible
   L-aspartate(1-) + ATP → 4-Phospho-L-aspartate + ADP  (cytosol)
   Genes: 698737.3.peg.1424 or 698737.3.peg.1511

2. aspartate-semialdehyde dehydrogenase, EC 1.2.1.11
   L-Aspartate 4-semialdehyde + NADP+ + phosphate ⇌ 4-Phospho-L-aspartate + H+ + NADPH  (cytosol)
   Genes: 698737.3.peg.1425

3. choline dehydrogenase, EC 1.1.1, 1.1.1.1
   Choline + NAD+ → betaine aldehyde + H+ + NADH  (cytosol)
   Genes: g.3016.peg.1106 or g.3016.peg.1147

4. betaine-aldehyde dehydrogenase, EC 1.2.1.8
   betaine aldehyde + H2O + NAD+ → glycine betaine + 2 H+ + NADH  (cytosol)
   Genes: g.3016.peg.1491

5. betaine-aldehyde dehydrogenase, EC 1.2.1.8
   betaine aldehyde + H2O + NADP+ → glycine betaine + 2 H+ + NADPH  (cytosol)
   Genes: g.3016.peg.1491

6. glycerate dehydrogenase
   H+ + 3-hydroxypyruvate + NADH ⇌ D-glycerate + NAD+  (cytosol)
   Genes: (g.3016.peg.2488 or g.3016.peg.895) or (g.3016.peg.2488 or g.3016.peg.895) or (g.3016.peg.895 or g.3016.peg.2488)

7. Glycerate dehydrogenase (NADP)
   H+ + 3-hydroxypyruvate + NADPH ⇌ D-glycerate + NADP+  (cytosol)
   Genes: (g.3016.peg.895 or g.3016.peg.2488) or (g.3016.peg.2488 or g.3016.peg.895)

8. homoserine dehydrogenase (NADH)
   L-homoserine + NAD+ ⇌ L-Aspartate 4-semialdehyde + H+ + NADH  (cytosol)
   Genes: 698737.3.peg.1510

9. homoserine dehydrogenase (NADPH), EC 1.1.1.3
   L-homoserine + NADP+ ⇌ L-Aspartate 4-semialdehyde + H+ + NADPH  (cytosol)
   Genes: 698737.3.peg.1510

10. homoserine kinase, EC 2.7.1.39
   ATP + L-homoserine → ADP + H+ + O-phosphonato-L-homoserine(2-)  (cytosol)
   Genes: 698737.3.peg.1508

11. Threonine Synthase, EC 4.2.3.1
   H2O + O-phosphonato-L-homoserine(2-) → phosphate + L-threonine  (cytosol)
   Genes: 698737.3.peg.1509

12. Threonine aldolase
   L-threonine → acetaldehyde + Glycine  (cytosol)
   Genes: 698737.3.peg.1522

13. glycine-cleavage complex, EC 1.4.4.2
   Glycine + H+ + Lipoylprotein → S-Aminomethyldihydrolipoylprotein + CO2  (cytosol)
   Genes: g.3016.peg.841 or g.3016.peg.206

14. glycine cleavage complex, EC 2.1.2.10
   S-Aminomethyldihydrolipoylprotein + 5,6,7,8-Tetrahydrofolate → Dihydrolipolprotein + 5,10-Methylenetetrahydrofolate + Ammonium  (cytosol)
   Genes: (g.3016.peg.484 and g.3016.peg.1832) or g.3016.peg.495

15. glycine-cleavage complex, EC 1.8.1.4
   Dihydrolipolprotein + NAD+ → H+ + Lipoylprotein + NADH  (cytosol)
   Genes: (unknown gene and g.3016.peg.1832) or (g.3016.peg.206 and g.3016.peg.841 and g.3016.peg.1832)

16. Glycine Hydroxymethyltransferase, Reversible, EC 2.1.2.1
   L-serine + 5,6,7,8-Tetrahydrofolate ⇌ Glycine + H2O + 5,10-Methylenetetrahydrofolate  (cytosol)
   Genes: 698737.3.peg.893

17. glycine C-acetyltransferase, EC 2.3.1.29, 2.3.1.37
   Acetyl-CoA + Glycine ⇌ L-2-amino-3-oxobutanoic acid + CoA  (cytosol)
   Genes: 698737.3.peg.2283

18. L-threonine dehydrogenase, EC 1.1.1.103
   NAD+ + L-threonine → L-2-amino-3-oxobutanoic acid + H+ + NADH  (cytosol)
   Genes: 698737.3.peg.2277

19. L-Threonine Deaminase, EC 4.3.1.19
   L-threonine → 2-Oxobutanoate + Ammonium  (cytosol)
   Genes: 698737.3.peg.2274 or 698737.3.peg.940

20. 3-Phospho-D-glycerateNAD+ 2-oxidoreductase
   3-Phospho-D-glycerate + NAD+ ⇌ 3-phosphonatooxypyruvate(3-) + H+ + NADH  (cytosol)
   Genes: 698737.3.peg.1145

21. Phosphoserine Transaminase, EC 2.6.1.52
   3-phosphonatooxypyruvate(3-) + L-glutamate(1-) → 2-Oxoglutarate + O-Phospho-L-serine  (cytosol)
   Genes: 698737.3.peg.1146

22. Phosphoserine Phosphatase (L-Serine), EC 3.1.3.3
   H2O + O-Phospho-L-serine → phosphate + L-serine  (cytosol)
   Genes: 698737.3.peg.1144

23. L-Serine hydro-lyase (adding homocysteine)
   Hydrogen sulfide + L-serine → L-cysteine + H2O  (cytosol)
   Genes: g.3016.peg.1996

Subsystem: Glycine, serine, alanine, and threonine metabolism